AGORA2 Escherichia coli MP021017 3: Vitamin B6 metabolism
Organism: Escherichia coli MP021017 3
14 reactions and 17 genes.

1. Erythrose 4-phosphate dehydrogenase, EC 1.2.1.72
   D-Erythrose 4-phosphate + H2O + NAD+ ⇌ 4-Phospho-D-erythronate + 2 H+ + NADH  (cytosol)
   Genes: 1116059.3.1692.peg

2. Erythronate 4-phosphate (4per) dehydrogenase, EC 1.1.1.290
   4-Phospho-D-erythronate + NAD+ ⇌ H+ + NADH + 2-Oxo-3-hydroxy-4-phosphobutanoate  (cytosol)
   Genes: 1116059.3.2749_3.peg

3. O-Phospho-4-hydroxy-L-threonine:2-oxoglutarate aminotransferase, EC 2.6.1.52
   L-glutamate + 2-Oxo-3-hydroxy-4-phosphobutanoate ⇌ 2-Oxoglutarate + O-Phospho-4-hydroxy-L-threonine  (cytosol)
   Genes: 1116059.3.1123.peg

4. 4-Hydroxy-L-threonine synthase, EC 4.2.3.1
   H2O + O-Phospho-4-hydroxy-L-threonine → 4-Hydroxy-L-threonine + phosphate  (cytosol)
   Genes: ECMP0210173_RS01350 or WP_000781113.1

5. NAD-dependent threonine 4-phosphate dehydrogenase, EC 1.1.1.262
   NAD+ + O-Phospho-4-hydroxy-L-threonine ⇌ 2-Amino-3-oxo-4-phosphonooxybutyrate + H+ + NADH  (cytosol)
   Genes: 1116059.3.291_6.peg

6. 4-hydroxythreonine-4-phosphate dehydrogenase, EC 1.1.1.262
   2-Amino-3-oxo-4-phosphonooxybutyrate + H+ → 3-Amino-2-oxopropyl phosphate + CO2  (cytosol)
   Genes: ECMP0210173_RS01600

7. pyridoxine 5-phosphate synthase, EC 2.6.99.2
   3-Amino-2-oxopropyl phosphate + 1-deoxy-D-xylulose 5-phosphate → 2 H2O + H+ + Pyridoxine 5-phosphate + phosphate  (cytosol)
   Genes: 1116059.3.3069.peg

8. Pyridoxine 5-Phosphate Oxidase, EC 1.4.3.5
   O2 + Pyridoxine 5-phosphate → Hydrogen peroxide + Pyridoxal 5-phosphate  (cytosol)
   Genes: 1116059.3.1951.peg

9. pyridoxine 5-phosphate oxidase (anaerboic, EC 1.4.3.5
   NAD+ + Pyridoxine 5-phosphate → H+ + NADH + Pyridoxal 5-phosphate  (cytosol)

10. 4-(phosphonooxy)threonine:NAD oxidoreductase
   NAD+ + O-Phospho-4-hydroxy-L-threonine ⇌ 3-Amino-2-oxopropyl phosphate + CO2 + NADH  (cytosol)
   Genes: ECMP0210173_RS01600

11. Pyridoxamine Kinase, EC 2.7.1.35
   ATP + Pyridoxamine → ADP + H+ + Pyridoxamine 5-phosphate  (cytosol)
   Genes: (ECMP0210173_RS14350 or WP_000789751.1 or ECMP0210173_RS09905) or (WP_000241660.1 or ECMP0210173_RS01345)

12. Pyridoxamine 5-Phosphate Oxidase, EC 1.4.3.5
   H2O + O2 + Pyridoxamine 5-phosphate → Hydrogen peroxide + Ammonium + Pyridoxal 5-phosphate  (cytosol)
   Genes: ECMP0210173_RS09915

13. Pyridoxal Kinase, EC 2.7.1.35
   ATP + Pyridoxal → ADP + H+ + Pyridoxal 5-phosphate  (cytosol)
   Genes: 1116059.3.1949_11.peg or 1116059.3.2832_11.peg

14. Pyridoxine Kinase, EC 2.7.1.35
   ATP + Pyridoxine → ADP + H+ + Pyridoxine 5-phosphate  (cytosol)
   Genes: (ECMP0210173_RS14350 or WP_000789751.1 or ECMP0210173_RS09905) or (ECMP0210173_RS01345 or WP_000241660.1)